Cardiolipin Biosynthesis CL(i-12:0/a-13:0/i-20:0/i-20:0) (SMP0049710, PW050618)

Organism: Homo sapiens
Category: Disease

Description
Cardiolipin (CL) is an important component of the inner mitochondrial membrane where it constitutes about 20% of the total lipid composition. It is essential for the optimal function of numerous enzymes that are involved in mitochondrial energy metabolism. (Wikipedia) Cardiolipin biosynthesis occurs mainly in the mitochondria, but there also exists an alternative synthesis route for CDP-diacylglycerol that takes place in the endoplasmic reticulum. This second route may supplement this pathway. All membrane-localized enzymes are coloured dark green in the image. First, dihydroxyacetone phosphate (or glycerone phosphate) from glycolysis is used by the cytosolic enzyme glycerol-3-phosphate dehydrogenase [NAD(+)] to synthesize sn-glycerol 3-phosphate. Second, the mitochondrial outer membrane enzyme glycerol-3-phosphate acyltransferase esterifies an acyl-group to the sn-1 position of sn-glycerol 3-phosphate to form 1-acyl-sn-glycerol 3-phosphate (lysophosphatidic acid or LPA). Third, the enzyme 1-acyl-sn-glycerol-3-phosphate acyltransferase converts LPA into phosphatidic acid (PA or 1,2-diacyl-sn-glycerol 3-phosphate) by esterifying an acyl-group to the sn-2 position of the glycerol backbone. PA is then transferred to the inner mitochondrial membrane to continue cardiolipin synthesis. Fourth, magnesium-dependent phosphatidate cytidylyltransferase catalyzes the conversion of PA into CDP-diacylglycerol. Fifth, CDP-diacylglycerol--glycerol-3-phosphate 3-phosphatidyltransferase synthesizes phosphatidylglycerophosphate (PGP). Sixth, phosphatidylglycerophosphatase and protein-tyrosine phosphatase dephosphorylates PGP to form phosphatidylglycerol (PG). Last, cardiolipin synthase catalyzes the synthesis of cardiolipin by transferring a phosphatidyl group from a second CDP-diacylglycerol to PG. It requires a divalent metal cation cofactor. Newly synthesized cardiolipins undergo remodeling, a process carried out by the enzyme tafazzin. A mutated tafazzin gene disrupts this post-synthetic remodeling and causes Barth syndrome (BTHS), an X-linked human disease (PMID: 16973164). BTHS patients seem to lack acyl specificity and consequently, many potential cardiolipin species can exist (PMID: 16226238).

Steps
1. NADH + Dihydroxyacetone phosphate + Hydrogen Ion => NAD + Glycerol 3-phosphate; catalyst: Glycerol-3-phosphate dehydrogenase [NAD(+)], cytoplasmic (GPD1)
2. Isododecanoyl-CoA + Glycerol 3-phosphate => Coenzyme A + LPA(i-12:0/0:0); catalyst: Glycerol-3-phosphate acyltransferase 1, mitochondrial (GPAM)
3. LPA(i-12:0/0:0) + Anteisotridecanoyl-CoA => Coenzyme A + PA(i-12:0/a-13:0); catalyst: 1-acyl-sn-glycerol-3-phosphate acyltransferase epsilon (AGPAT5)
4. Cytidine triphosphate + PA(i-12:0/a-13:0) => CDP-DG(i-12:0/a-13:0) + Pyrophosphate; catalyst: Phosphatidate cytidylyltransferase 2 (CDS2); EC 2.7.7.41
5. CDP-DG(i-12:0/a-13:0) + Glycerol 3-phosphate => Cytidine monophosphate + PGP(i-12:0/a-13:0); catalyst: CDP-diacylglycerol--glycerol-3-phosphate 3-phosphatidyltransferase, mitochondrial (PGS1); EC 2.7.8.5
6. Water + PGP(i-12:0/a-13:0) => PG(i-12:0/a-13:0) + Phosphate; catalyst: Phosphatidylglycerophosphatase and protein-tyrosine phosphatase 1 (PTPMT1)
7. CDP-DG(i-20:0/i-20:0) + PG(i-12:0/a-13:0) => Cytidine monophosphate + CL(i-12:0/a-13:0/i-20:0/i-20:0); catalyst: Cardiolipin synthase (CRLS1)

Linked pathways
Glycolysis via Dihydroxyacetone phosphate

Proteins
Phosphatidate cytidylyltransferase 2 (CDS2, O95674); Cardiolipin synthase (CRLS1, Q9UJA2); CDP-diacylglycerol--glycerol-3-phosphate 3-phosphatidyltransferase, mitochondrial (PGS1, Q32NB8); Glycerol-3-phosphate acyltransferase 1, mitochondrial (GPAM, Q9HCL2); Glycerol-3-phosphate dehydrogenase [NAD(+)], cytoplasmic (GPD1, P21695); Phosphatidylglycerophosphatase and protein-tyrosine phosphatase 1 (PTPMT1, Q8WUK0); 1-acyl-sn-glycerol-3-phosphate acyltransferase epsilon (AGPAT5, Q9NUQ2)

Metabolites
Anteisotridecanoyl-CoA; CDP-DG(i-12:0/a-13:0); CDP-DG(i-20:0/i-20:0); CL(i-12:0/a-13:0/i-20:0/i-20:0); Coenzyme A; Cytidine monophosphate; Cytidine triphosphate; Dihydroxyacetone phosphate; Glycerol 3-phosphate; Hydrogen Ion; Isododecanoyl-CoA; LPA(i-12:0/0:0); NAD; NADH; PA(i-12:0/a-13:0); PG(i-12:0/a-13:0); PGP(i-12:0/a-13:0); Phosphate; Pyrophosphate; Water

References
PMID 16678169, PMID 21173190, PMID 22409430, PMID 18238778, PMID 16460752, PMID 24549054, PMID 7772607, PMID 14702039, PMID 17974005